One subsystem of Lactobacillus rhamnosus DSM 14870 (Tjmoutinho/Lactobacillus), a genome-scale metabolic model of Lacticaseibacillus rhamnosus: 12 reactions and 15 genes.
The model file names no subsystems; reactions are grouped by the subsystem or pathway that their identifiers have in BiGG, VMH, KEGG or MetaCyc, so a group may be only a fragment of its pathway.

1. ATP:alpha-D-glucose-1-phosphate adenylyltransferase, EC 2.7.7.27
   ATP + Glucose-1-phosphate <-> PPi + ADPglucose  (cytosol)
   Genes: 1380361_._3_._peg_._767 and 1380361_._3_._peg_._768

2. alpha,alpha-Trehalose:orthophosphate beta-D-glucosyltransferase, EC 2.4.1.64
   Phosphate + TRHL <-> D-Glucose + beta-D-Glucose 1-phosphate  (cytosol)
   Genes: 1380361_._3_._peg_._2687

3. Maltose:phosphate 1-beta-D-glucosyltransferase, EC 2.4.1.8
   Phosphate + Maltose <-> D-Glucose + beta-D-Glucose 1-phosphate  (cytosol)
   Genes: 1380361_._3_._peg_._2687

4. alpha,alpha-Trehalose-6-phosphate phosphoglucohydrolase, EC 3.2.1.122, 3.2.1.93
   H2O + Trehalose 6-phosphate <-> D-Glucose + D-glucose-6-phosphate  (cytosol)
   Genes: 1380361_._3_._peg_._2366

5. Maltodextrin glucosidase (maltotriose), EC 2.4.1.8, 3.2.1.20
   H2O + Amylotriose <-> D-Glucose + Maltose  (cytosol)
   Genes: 1380361_._3_._peg_._1465 or 1380361_._3_._peg_._2221

6. alpha,alpha-Trehalose glucohydrolase, EC 3.2.1.28
   H2O + TRHL <-> 2 D-Glucose  (cytosol)
   Genes: 1380361_._3_._peg_._1765

7. maltose glucohydrolase, EC 3.2.1.20
   H2O + Maltose -> 2 D-Glucose  (cytosol)
   Genes: (1380361_._3_._peg_._1465 or 1380361_._3_._peg_._2221) or (1380361_._3_._peg_._1447 or 1380361_._3_._peg_._1809 or 1380361_._3_._peg_._1966)

8. beta-D-Glucose 1-phosphate 1,6-phosphomutase, EC 5.4.2.6
   beta-D-Glucose 1-phosphate <-> beta-D-Glucose 6-phosphate  (cytosol)
   Genes: 1380361_._3_._peg_._2688 or 1380361_._3_._peg_._2688

9. cellobiose glucohydrolase, EC 3.2.1.21
   H2O + CELB -> 2 beta-D-Glucose  (cytosol)
   Genes: 1380361_._3_._peg_._2446

10. 3-phospho-D-glyceroyl-phosphate:alpha-D-glucose-1-phosphate 6-phosphotransferase, EC 2.7.1.106
   H+ + Glucose-1-phosphate + 1,3-Bisphospho-D-glycerate <-> 3-Phosphoglycerate + alpha-D-glucose-1,6-biphosphate  (cytosol)
   Genes: 1380361_._3_._peg_._99

11. Maltose-6'-phosphate 6-phosphoglucohydrolase, EC 3.2.1.122
   H2O + maltose-6-phosphate -> D-Glucose + D-glucose-6-phosphate  (cytosol)
   Genes: 1380361_._3_._peg_._1470 or 1380361_._3_._peg_._2236

12. cellobiose glucohydrolase, EC 3.2.1.21, 3.2.1.74
   H2O + CELB -> 2 D-Glucose  (cytosol)
   Genes: 1380361_._3_._peg_._2446

Genes: 1380361_._3_._peg_._1465, 1380361_._3_._peg_._2221, 1380361_._3_._peg_._1447, 1380361_._3_._peg_._1809, 1380361_._3_._peg_._1966, 1380361_._3_._peg_._767, 1380361_._3_._peg_._768, 1380361_._3_._peg_._2687, 1380361_._3_._peg_._2446, 1380361_._3_._peg_._99, 1380361_._3_._peg_._2688, 1380361_._3_._peg_._2366, 1380361_._3_._peg_._1470, 1380361_._3_._peg_._2236, 1380361_._3_._peg_._1765

Subsystem: Starch and sucrose metabolism